1262779.0 (lanl/friendlyNets): Folate biosynthesis
Organism: Clostridium sp. CAG:217
10 reactions and 5 genes.
The model file names no subsystems; reactions are grouped by the subsystem or pathway that their identifiers have in BiGG, VMH, KEGG or MetaCyc, so a group may be only a fragment of its pathway.

1. 2-amino-4-hydroxy-6-(D-erythro-1,2,3-trihydroxypropyl)-7,8-dihydropteridine glycolaldehyde-lyase, EC 4.1.2.25
   Dihydroneopterin <=> Glycolaldehyde + 6-hydroxymethyl dihydropterin  (cytosol)
   Genes: CDB51890.1

2. ATP:2-amino-4-hydroxy-6-hydroxymethyl-7,8-dihydropteridine 6'-pyrophosphotransferase, EC 2.7.6.3
   ATP + 6-hydroxymethyl dihydropterin => AMP + H+ + 2-Amino-4-hydroxy-6-hydroxymethyl-7-8-dihydropteridinediphosphate  (cytosol)
   Genes: CDB51891.1

3. 2-amino-4-hydroxy-6-hydroxymethyl-7,8-dihydropteridine-diphosphate:4-aminobenzoate 2-amino-4-hydroxydihydropteridine-6-methenyltransferase, EC 2.5.1.15
   ABEE + 2-Amino-4-hydroxy-6-hydroxymethyl-7-8-dihydropteridinediphosphate => PPi + H+ + Dihydropteroate  (cytosol)
   Genes: CDB51888.1 or CDB51891.1

4. 2-amino-4-hydroxy-6-hydroxymethyl-7,8-dihydropteridine:4-aminobenzoate 2-amino-4-hydroxydihydropteridine-6-methenyltransferase, EC 2.5.1.15
   ABEE + 6-hydroxymethyl dihydropterin <=> H2O + Dihydropteroate  (cytosol)
   Genes: CDB51888.1 or CDB51891.1

5. 7,8-dihydropteroate:L-glutamate ligase (ADP-forming), EC 6.3.2.12, 6.3.2.17
   ATP + L-Glutamate + Dihydropteroate => Dihydrofolate + ADP + Phosphate + H+  (cytosol)
   Genes: CDB52135.1 and CDB52135.1

6. GTP 8,9-hydrolase, EC 3.5.4.16
   H2O + GTP => Formamidopyrimidine nucleoside triphosphate  (cytosol)
   Genes: CDB51887.1

7. formamidopyrimidine nucleoside triphosphate amidohydrolase, EC 3.5.4.16
   Formamidopyrimidine nucleoside triphosphate + H2O <=> Formate + 2,5-Diaminopyrimidine nucleoside triphosphate + H+  (cytosol)
   Genes: CDB51887.1

8. 2,5-Diaminopyrimidine nucleoside triphosphate mutase, EC 3.5.4.16
   2,5-Diaminopyrimidine nucleoside triphosphate <=> 2,5-Diamino-6-(5'-triphosphoryl-3',4'-trihydroxy-2'-oxopentyl)- amino-4-oxopyrimidine  (cytosol)
   Genes: CDB51887.1

9. 2-Amino-4-hydroxy-6-(erythro-1,2,3-trihydroxypropyl) dihydropteridine triphosphate hydrolase, EC 3.5.4.16
   2,5-Diamino-6-(5'-triphosphoryl-3',4'-trihydroxy-2'-oxopentyl)- amino-4-oxopyrimidine => 7,8-Dihydroneopterin 3'-triphosphate + H2O  (cytosol)
   Genes: CDB51887.1

10. Tetrahydrofolate:L-glutamate gamma-ligase (ADP-forming), EC 6.3.2.17
   ATP + L-Glutamate + Tetrahydrofolate => THF-L-glutamate + ADP + Phosphate + H+  (cytosol)
   Genes: CDB52135.1

Genes: CDB51888.1, CDB51891.1, CDB51890.1, CDB51887.1, CDB52135.1